Carbon fixation in photosynthetic organisms in Erysipelotrichaceae bacterium NK3D112
Subsystem of 877415.0 (lanl/friendlyNets), a genome-scale metabolic model of Erysipelotrichaceae bacterium NK3D112. It holds 3 reactions and 5 genes.
The model file names no subsystems; reactions are grouped by the subsystem or pathway that their identifiers have in BiGG, VMH, KEGG or MetaCyc, so a group may be only a fragment of its pathway.

- Sedoheptulose 1,7-bisphosphate <-> D-Erythrose4-phosphate + Glycerone-phosphate in the cytosol. Sedoheptulose 1,7-bisphosphate D-glyceraldehyde-3-phosphate-lyase (EC 4.1.2.-, 4.1.2.13), encoded by MCR4634273.1.
- D-fructose-6-phosphate + Glyceraldehyde3-phosphate <-> D-Xylulose5-phosphate + D-Erythrose4-phosphate in the cytosol. D-Fructose 6-phosphate:D-glyceraldehyde-3-phosphate glycolaldehyde transferase (EC 2.2.1.1), encoded by MCR4633335.1 or MCR4632601.1 or MCR4632600.1 or MCR4633334.1.
- 6-O-phosphonato-beta-D-fructofuranose + Phosphate -> H2O + Acetylphosphate + D-Erythrose4-phosphate in the cytosol. D-fructose-6-phosphate D-erythrose-4-phosphate-lyase (adding phosphate, acetyl-phosphate-forming) (EC 4.1.2.22), no gene assigned.

Genes: MCR4634273.1, MCR4633335.1, MCR4632601.1, MCR4632600.1, MCR4633334.1